# Nucleotide metabolism - Desulfurivibrio alkaliphilus
KEGG pathway dak01232
Organism: Desulfurivibrio alkaliphilus (Prokaryotes > Bacteria > Thermodesulfobacteriota > Desulfurivibrio)
The steps and any description are KEGG's general ones. This genome's genes are matched to them by orthology.
Class: Pathway map

Guanine ribonucleotide biosynthesis, IMP => GDP,GTP (module M00050, partly present)
(1) IMP => Xanthosine 5'-phosphate. IMP + NAD+ + H2O <=> Xanthosine 5'-phosphate + NADH + H+ (R01130, EC 1.1.1.205). Catalysed by IMP dehydrogenase: DaAHT2_1543.
(2) Xanthosine 5'-phosphate => GMP. ATP + Xanthosine 5'-phosphate + Ammonia <=> AMP + Diphosphate + GMP (R01230, EC 6.3.5.2). Catalysed by GMP synthase (glutamine-hydrolysing): DaAHT2_1544. Alternatively: ATP + Xanthosine 5'-phosphate + L-Glutamine + H2O <=> AMP + Diphosphate + GMP + L-Glutamate (R01231, EC 6.3.5.2). Catalysed by GMP synthase (glutamine-hydrolysing): DaAHT2_1544.
(3) GMP <=> GDP. ATP + GMP <=> ADP + GDP (R00332, EC 2.7.4.8). Catalysed by guanylate kinase: DaAHT2_0280.
(4) GDP <=> GTP. Reaction R00330. No gene is listed for this step.

Adenine ribonucleotide degradation, AMP => Urate (module M00958, partly present)
(1) AMP => IMP. Reaction R00181. No gene is listed for this step.
(2) IMP => Inosine. IMP + H2O <=> Inosine + Orthophosphate (R01126, EC 3.1.3.5, 3.1.3.-). Catalysed by 5'/3'-nucleotidase: DaAHT2_2449; GMP/IMP 5'-nucleotidase: DaAHT2_2004.
(3) From the substrate of step 1: AMP => Adenosine. AMP + H2O <=> Adenosine + Orthophosphate (R00183, EC 3.1.3.5). Catalysed by 5'/3'-nucleotidase: DaAHT2_2449.
(4) Adenosine => Inosine. Adenosine + H2O <=> Inosine + Ammonia (R01560, EC 3.5.4.4). Catalysed by purine-nucleoside/S-methyl-5'-thioadenosine phosphorylase / adenosine deaminase: DaAHT2_2303.
(5) Inosine <=> Hypoxanthine. Inosine + Orthophosphate <=> Hypoxanthine + alpha-D-Ribose 1-phosphate (R01863, EC 2.4.2.1). Catalysed by purine-nucleoside phosphorylase: DaAHT2_0643; purine-nucleoside/S-methyl-5'-thioadenosine phosphorylase / adenosine deaminase: DaAHT2_2303.
(6) Hypoxanthine => Xanthine. Reaction R01768 or R01769. No gene is listed for this step.
(7) Xanthine => Urate. Reaction R02103 or R02107. No gene is listed for this step.

Adenine ribonucleotide biosynthesis, IMP => ADP,ATP (module M00049, partly present)
(1) IMP => N6-(1,2-Dicarboxyethyl)-AMP. GTP + IMP + L-Aspartate <=> GDP + Orthophosphate + N6-(1,2-Dicarboxyethyl)-AMP (R01135, EC 6.3.4.4). Catalysed by adenylosuccinate synthase: DaAHT2_1696.
(2) N6-(1,2-Dicarboxyethyl)-AMP => AMP. N6-(1,2-Dicarboxyethyl)-AMP <=> Fumarate + AMP (R01083, EC 4.3.2.2). Catalysed by adenylosuccinate lyase: DaAHT2_0801.
(3) AMP <=> ADP. ATP + AMP <=> 2 ADP (R00127, EC 2.7.4.3). Catalysed by adenylate kinase: DaAHT2_0430, DaAHT2_1512.
(4) ADP <=> ATP. Reaction R00331. No gene is listed for this step.

Pyrimidine ribonucleotide biosynthesis, UMP => UDP/UTP,CDP/CTP (module M00052, partly present)
(1) UMP <=> UDP. ATP + UMP <=> ADP + UDP (R00158, EC 2.7.4.22). Catalysed by uridylate kinase: DaAHT2_0969.
(2) UDP <=> UTP. Reaction R00156. No gene is listed for this step.
(3) UTP => CTP. ATP + UTP + Ammonia <=> ADP + Orthophosphate + CTP (R00571, EC 6.3.4.2). Catalysed by CTP synthase: DaAHT2_1327. Alternatively: ATP + UTP + L-Glutamine + H2O <=> ADP + Orthophosphate + CTP + L-Glutamate (R00573, EC 6.3.4.2). Catalysed by CTP synthase: DaAHT2_1327.
(4) CTP <=> CDP. Reaction R00570. No gene is listed for this step.

Guanine ribonucleotide degradation, GMP => Urate (module M00959, partly present)
(1) GMP => Guanosine. GMP + H2O <=> Guanosine + Orthophosphate (R01227, EC 3.1.3.5, 3.1.3.-). Catalysed by 5'/3'-nucleotidase: DaAHT2_2449; GMP/IMP 5'-nucleotidase: DaAHT2_2004.
(2) Guanosine <=> Guanine. Guanosine + Orthophosphate <=> Guanine + alpha-D-Ribose 1-phosphate (R02147, EC 2.4.2.1). Catalysed by purine-nucleoside phosphorylase: DaAHT2_0643; purine-nucleoside/S-methyl-5'-thioadenosine phosphorylase / adenosine deaminase: DaAHT2_2303.
(3) Guanine => Xanthine. Guanine + H2O <=> Xanthine + Ammonia (R01676, EC 3.5.4.3). Catalysed by guanine deaminase: DaAHT2_2340.
(4) Xanthine => Urate. Reaction R02103 or R02107. No gene is listed for this step.

Further reactions
* ADP => dADP. dADP + Thioredoxin disulfide + H2O <=> Thioredoxin + ADP (R02017, EC 1.17.4.1). Catalysed by ribonucleoside-diphosphate reductase alpha chain: DaAHT2_0319.
* GDP => dGDP. dGDP + Thioredoxin disulfide + H2O <=> GDP + Thioredoxin (R02019, EC 1.17.4.1). Catalysed by ribonucleoside-diphosphate reductase alpha chain: DaAHT2_0319.
* CDP => dCDP. dCDP + Thioredoxin disulfide + H2O <=> Thioredoxin + CDP (R02024, EC 1.17.4.1). Catalysed by ribonucleoside-diphosphate reductase alpha chain: DaAHT2_0319.
* UDP <=> dUDP. dUDP + Thioredoxin disulfide + H2O <=> Thioredoxin + UDP (R02018, EC 1.17.4.1). Catalysed by ribonucleoside-diphosphate reductase alpha chain: DaAHT2_0319.
* dUMP => dTMP. 5,10-Methylenetetrahydrofolate + dUMP + NADPH + H+ <=> Tetrahydrofolate + dTMP + NADP+ (R06613, EC 2.1.1.148). Catalysed by thymidylate synthase (FAD): DaAHT2_0838.
* dTMP => dTDP. ATP + dTMP <=> ADP + dTDP (R02094, EC 2.7.4.9). Catalysed by dTMP kinase: DaAHT2_1164.
* Hypoxanthine => IMP. IMP + Diphosphate <=> Hypoxanthine + 5-Phospho-alpha-D-ribose 1-diphosphate (R01132, EC 2.4.2.8). Catalysed by hypoxanthine phosphoribosyltransferase: DaAHT2_2560.
* dGTP => Deoxyguanosine. dGTP + H2O <=> Deoxyguanosine + Triphosphate (R01856, EC 3.1.5.1). Catalysed by dGTPase: DaAHT2_1050, DaAHT2_1108.
* dGMP => Deoxyguanosine. dGMP + H2O <=> Deoxyguanosine + Orthophosphate (R01968, EC 3.1.3.5). Catalysed by 5'/3'-nucleotidase: DaAHT2_2449.
* Deoxyguanosine <=> Guanine. Deoxyguanosine + Orthophosphate <=> Guanine + 2-Deoxy-D-ribose 1-phosphate (R01969, EC 2.4.2.1). Catalysed by purine-nucleoside phosphorylase: DaAHT2_0643.
* Guanine => GMP. GMP + Diphosphate <=> Guanine + 5-Phospho-alpha-D-ribose 1-diphosphate (R01229, EC 2.4.2.8). Catalysed by hypoxanthine phosphoribosyltransferase: DaAHT2_2560.
* dGMP <=> dGDP. ATP + dGMP <=> ADP + dGDP (R02090, EC 2.7.4.8). Catalysed by guanylate kinase: DaAHT2_0280.
* Uracil => UMP. UMP + Diphosphate <=> Uracil + 5-Phospho-alpha-D-ribose 1-diphosphate (R00966, EC 2.4.2.9). Catalysed by pyrimidine operon attenuation protein / uracil phosphoribosyltransferase: DaAHT2_0502.
* UMP => Uridine. UMP + H2O <=> Uridine + Orthophosphate (R00963, EC 3.1.3.5). Catalysed by 5'/3'-nucleotidase: DaAHT2_2449.
* CMP => Cytidine. CMP + H2O <=> Cytidine + Orthophosphate (R00511, EC 3.1.3.5). Catalysed by 5'/3'-nucleotidase: DaAHT2_2449.
* CMP <=> CDP. ATP + CMP <=> ADP + CDP (R00512, EC 2.7.4.25). Catalysed by CMP/dCMP kinase: DaAHT2_2673.
* dCMP => dUMP. dCMP + H2O <=> dUMP + Ammonia (R01663, EC 3.5.4.12). Catalysed by dCMP deaminase: DaAHT2_1281.
* dUMP => dUDP. ATP + dUMP <=> ADP + dUDP (R02098, EC 2.7.4.9). Catalysed by dTMP kinase: DaAHT2_1164.
* dUMP => Deoxyuridine. dUMP + H2O <=> Deoxyuridine + Orthophosphate (R02102, EC 3.1.3.5). Catalysed by 5'/3'-nucleotidase: DaAHT2_2449.
* dCMP => Deoxycytidine. dCMP + H2O <=> Deoxycytidine + Orthophosphate (R01664, EC 3.1.3.5). Catalysed by 5'/3'-nucleotidase: DaAHT2_2449.
* dCMP <=> dCDP. ATP + dCMP <=> ADP + dCDP (R01665, EC 2.7.4.25). Catalysed by CMP/dCMP kinase: DaAHT2_2673.
* dTMP => Thymidine. dTMP + H2O <=> Thymidine + Orthophosphate (R01569, EC 3.1.3.5). Catalysed by 5'/3'-nucleotidase: DaAHT2_2449.
* dTTP => dTMP. dTTP + H2O <=> dTMP + Diphosphate (R11323, EC 3.6.1.9, 3.6.1.-). Catalysed by nucleoside triphosphate diphosphatase: DaAHT2_1146; nucleoside triphosphate pyrophosphatase: DaAHT2_1712.
* Adenosine <=> AMP. ATP + Adenosine <=> ADP + AMP (R00185, EC 2.7.1.20). Catalysed by adenosine kinase: DaAHT2_2063.
* Adenosine <=> Adenine. Adenosine + Orthophosphate <=> Adenine + alpha-D-Ribose 1-phosphate (R01561, EC 2.4.2.1). Catalysed by purine-nucleoside phosphorylase: DaAHT2_0643; purine-nucleoside/S-methyl-5'-thioadenosine phosphorylase / adenosine deaminase: DaAHT2_2303.
* Xanthine => Xanthosine 5'-phosphate. Xanthosine 5'-phosphate + Diphosphate <=> Xanthine + 5-Phospho-alpha-D-ribose 1-diphosphate (R02142, EC 2.4.2.8). Catalysed by hypoxanthine phosphoribosyltransferase: DaAHT2_2560.
* Xanthosine 5'-phosphate => Xanthosine. Xanthosine 5'-phosphate + H2O <=> Xanthosine + Orthophosphate (R02719, EC 3.1.3.5). Catalysed by 5'/3'-nucleotidase: DaAHT2_2449.
* Xanthosine <=> Xanthine. Xanthosine + Orthophosphate <=> Xanthine + alpha-D-Ribose 1-phosphate (R02297, EC 2.4.2.1). Catalysed by purine-nucleoside phosphorylase: DaAHT2_0643.
* ATP => AMP. ATP + H2O <=> AMP + Diphosphate (R00087, EC 3.6.1.9). Catalysed by nucleoside triphosphate diphosphatase: DaAHT2_1146.
* ATP => dATP. ATP + Formate <=> dATP + CO2 + H2O (R11634, EC 1.1.98.6). Catalysed by ribonucleoside-triphosphate reductase (formate): DaAHT2_1561.
* GTP => GMP. GTP + H2O <=> GMP + Diphosphate (R00426, EC 3.6.1.9). Catalysed by nucleoside triphosphate diphosphatase: DaAHT2_1146.
* GTP => dGTP. GTP + Formate <=> dGTP + CO2 + H2O (R11633, EC 1.1.98.6). Catalysed by ribonucleoside-triphosphate reductase (formate): DaAHT2_1561.
* UTP => UMP. UTP + H2O <=> UMP + Diphosphate (R00662, EC 3.6.1.9, 3.6.1.-). Catalysed by nucleoside triphosphate diphosphatase: DaAHT2_1146; nucleoside triphosphate pyrophosphatase: DaAHT2_1712.
* UTP => dUTP. UTP + Formate <=> dUTP + CO2 + H2O (R11635, EC 1.1.98.6). Catalysed by ribonucleoside-triphosphate reductase (formate): DaAHT2_1561.
* CTP => CMP. CTP + H2O <=> CMP + Diphosphate (R00515, EC 3.6.1.9, 3.6.1.-). Catalysed by nucleoside triphosphate diphosphatase: DaAHT2_1146; nucleoside triphosphate pyrophosphatase: DaAHT2_1712.
* CTP => dCTP. CTP + Formate <=> dCTP + CO2 + H2O (R11636, EC 1.1.98.6). Catalysed by ribonucleoside-triphosphate reductase (formate): DaAHT2_1561.
* XTP => Xanthosine 5'-phosphate. XTP + H2O <=> Xanthosine 5'-phosphate + Diphosphate (R02720, EC 3.6.1.66). Catalysed by XTP/dITP diphosphohydrolase: DaAHT2_2088.
* dITP => 2'-Deoxyinosine 5'-phosphate. dITP + H2O <=> 2'-Deoxyinosine 5'-phosphate + Diphosphate (R03531, EC 3.6.1.66). Catalysed by XTP/dITP diphosphohydrolase: DaAHT2_2088.
* 2'-Deoxyinosine 5'-phosphate => Deoxyinosine. 2'-Deoxyinosine 5'-phosphate + H2O <=> Deoxyinosine + Orthophosphate (R12958, EC 3.1.3.5). Catalysed by 5'/3'-nucleotidase: DaAHT2_2449.
* Deoxyinosine <=> Hypoxanthine. Deoxyinosine + Orthophosphate <=> Hypoxanthine + 2-Deoxy-D-ribose 1-phosphate (R02748, EC 2.4.2.1). Catalysed by purine-nucleoside phosphorylase: DaAHT2_0643.
* dAMP <=> dADP. ATP + dAMP <=> ADP + dADP (R01547, EC 2.7.4.3). Catalysed by adenylate kinase: DaAHT2_0430, DaAHT2_1512.
* dAMP => Deoxyadenosine. dAMP + H2O <=> Deoxyadenosine + Orthophosphate (R02088, EC 3.1.3.5). Catalysed by 5'/3'-nucleotidase: DaAHT2_2449.
* Deoxyadenosine <=> Adenine. Deoxyadenosine + Orthophosphate <=> Adenine + 2-Deoxy-D-ribose 1-phosphate (R02557, EC 2.4.2.1). Catalysed by purine-nucleoside phosphorylase: DaAHT2_0643.
